4-aminobutanoate degradation I in Stanieria cyanosphaera
Subsystem of Stanieria-Cyanosphaera (paromita98/RECONSTRUCTION-OF-GENOME-SCALE-METABOLIC-MODEL), a genome-scale metabolic model of Stanieria cyanosphaera. It holds 3 reactions and 3 genes.

reaction | equation | compartment | EC | gene rule | PMID
rxn00657_c0: beta-alanine:2-oxoglutarate aminotransferase | 2-Oxoglutarate + beta-Alanine ⇌ L-Glutamate + 3-Oxopropanoate | cytosol | 2.6.1.19 | - | -
rxn01204_c0: 4-Aminobutanoate:2-oxoglutarate aminotransferase | 2-Oxoglutarate + GABA ⇌ L-Glutamate + 4-Oxobutanoate | cytosol | 2.6.1.19 | NC_019748_1_2793943_2795184 | -
rxn00508_c0: Succinate-semialdehyde:NAD+ oxidoreductase | H2O + NAD + 4-Oxobutanoate → 2 H+ + NADH + Succinate | cytosol | 1.2.1.16 | NC_019748_1_2866264_2867790 or NC_019748_1_561529_562899 | -

Genes: NC_019748_1_2866264_2867790, NC_019748_1_561529_562899, NC_019748_1_2793943_2795184